# Metabolic pathways - Actinoalloteichus caeruleus (part 2 of 4)
KEGG pathway acau01100
Organism: Actinoalloteichus caeruleus (Prokaryotes > Bacteria > Actinomycetota > Actinoalloteichus)
Genes are placed on KEGG's reference pathway by orthology. The organism may not use every step.
Only part of this genome's gene assignments is listed here.

## Pentose phosphate pathway, non-oxidative phase, fructose-6P => ribose-5P (module M00007, complete in this genome)
2) D-Erythrose 4-phosphate + D-Fructose 6-phosphate <=> Sedoheptulose 7-phosphate + D-Glyceraldehyde 3-phosphate. Sedoheptulose 7-phosphate + D-Glyceraldehyde 3-phosphate <=> D-Erythrose 4-phosphate + D-Fructose 6-phosphate (R08575, EC 2.2.1.2). Catalysed by transaldolase: tal (ACOJVX_17220).
3) Sedoheptulose 7-phosphate + D-Glyceraldehyde 3-phosphate <=> D-Ribose 5-phosphate + D-Xylulose 5-phosphate. Reaction R01641.
4) D-Xylulose 5-phosphate <=> D-Ribulose 5-phosphate. D-Ribulose 5-phosphate <=> D-Xylulose 5-phosphate (R01529, EC 5.1.3.1). Catalysed by ribulose-phosphate 3-epimerase: rpe (ACOJVX_08135).
5) D-Ribulose 5-phosphate <=> D-Ribose 5-phosphate. D-Ribose 5-phosphate <=> D-Ribulose 5-phosphate (R01056, EC 5.3.1.6). Catalysed by ribose 5-phosphate isomerase B: ACOJVX_19700.

## Leucine biosynthesis, 2-oxoisovalerate => 2-oxoisocaproate (module M00432, complete in this genome)
1) 3-Methyl-2-oxobutanoic acid + Acetyl-CoA <=> alpha-Isopropylmalate. alpha-Isopropylmalate + CoA <=> Acetyl-CoA + 3-Methyl-2-oxobutanoic acid + H2O (R01213, EC 2.3.3.13). Catalysed by 2-isopropylmalate synthase: leuA (ACOJVX_01065), cimA (ACOJVX_04595).
2) alpha-Isopropylmalate => (2R,3S)-3-Isopropylmalate. alpha-Isopropylmalate <=> 2-Isopropylmaleate + H2O (R03968, EC 4.2.1.33). Catalysed by 3-isopropylmalate/(R)-2-methylmalate dehydratase large subunit: leuC (ACOJVX_04640); 3-isopropylmalate/(R)-2-methylmalate dehydratase small subunit: leuD (ACOJVX_04645). Then: (2R,3S)-3-Isopropylmalate <=> 2-Isopropylmaleate + H2O (R04001, EC 4.2.1.33). Catalysed by 3-isopropylmalate/(R)-2-methylmalate dehydratase large subunit: leuC; 3-isopropylmalate/(R)-2-methylmalate dehydratase small subunit: leuD.
3) (2R,3S)-3-Isopropylmalate <=> 4-Methyl-2-oxopentanoate. Reaction R04426 then R01652.

## Proline metabolism (module M00972, complete in this genome)
1) L-Ornithine <=> L-Glutamate 5-semialdehyde. L-Ornithine + 2-Oxoglutarate <=> L-Glutamate 5-semialdehyde + L-Glutamate (R00667, EC 2.6.1.13). Catalysed by ornithine--oxo-acid transaminase: rocD (ACOJVX_06415).
2) L-Glutamate 5-semialdehyde <=> (S)-1-Pyrroline-5-carboxylate. L-Glutamate 5-semialdehyde <=> (S)-1-Pyrroline-5-carboxylate + H2O (R03314). Non-enzymatic.
3) (S)-1-Pyrroline-5-carboxylate <=> L-Proline. L-Proline + NAD+ <=> (S)-1-Pyrroline-5-carboxylate + NADH + H+ (R01248, EC 1.5.1.2). Catalysed by pyrroline-5-carboxylate reductase: proC (ACOJVX_23900). Alternatively: L-Proline + NADP+ <=> (S)-1-Pyrroline-5-carboxylate + NADPH + H+ (R01251, EC 1.5.1.2). Catalysed by pyrroline-5-carboxylate reductase: proC.
4) L-Proline <=> (S)-1-Pyrroline-5-carboxylate. Reaction R01253.

## UDP-MurNAc biosynthesis, Fru-6P => UDP-MurNAc (module M00995, complete in this genome)
1) D-Fructose 6-phosphate <=> D-Glucosamine 6-phosphate. Reaction R00768.
2) D-Glucosamine 6-phosphate <=> alpha-D-Glucosamine 1-phosphate. Reaction R02060.
3) alpha-D-Glucosamine 1-phosphate <=> N-Acetyl-alpha-D-glucosamine 1-phosphate. Acetyl-CoA + alpha-D-Glucosamine 1-phosphate <=> CoA + N-Acetyl-alpha-D-glucosamine 1-phosphate (R05332, EC 2.3.1.157). Catalysed by bifunctional UDP-N-acetylglucosamine pyrophosphorylase / glucosamine-1-phosphate N-acetyltransferase: glmU (ACOJVX_02835).
4) N-Acetyl-alpha-D-glucosamine 1-phosphate <=> UDP-N-acetyl-alpha-D-glucosamine. UTP + N-Acetyl-alpha-D-glucosamine 1-phosphate <=> Diphosphate + UDP-N-acetyl-alpha-D-glucosamine (R00416, EC 2.7.7.23). Catalysed by bifunctional UDP-N-acetylglucosamine pyrophosphorylase / glucosamine-1-phosphate N-acetyltransferase: glmU.
5) UDP-N-acetyl-alpha-D-glucosamine <=> UDP-N-acetyl-3-(1-carboxyvinyl)-D-glucosamine. Phosphoenolpyruvate + UDP-N-acetyl-alpha-D-glucosamine <=> UDP-N-acetyl-3-(1-carboxyvinyl)-D-glucosamine + Orthophosphate (R00660, EC 2.5.1.7). Catalysed by UDP-N-acetylglucosamine 1-carboxyvinyltransferase: murA (ACOJVX_20310).
6) UDP-N-acetyl-3-(1-carboxyvinyl)-D-glucosamine <=> UDP-N-acetylmuramate. Reaction R03191 or R03192.

## Adenine ribonucleotide biosynthesis, IMP => ADP,ATP (module M00049, complete in this genome)
1) IMP <=> N6-(1,2-Dicarboxyethyl)-AMP. Reaction R01135.
2) N6-(1,2-Dicarboxyethyl)-AMP <=> AMP. N6-(1,2-Dicarboxyethyl)-AMP <=> Fumarate + AMP (R01083, EC 4.3.2.2). Catalysed by adenylosuccinate lyase: purB.
3) AMP => ADP. Reaction R00127 or R00333.
4) ADP <=> ATP. ATP + NDP <=> ADP + Nucleoside triphosphate (R00331, EC 2.7.4.6). Catalysed by nucleoside-diphosphate kinase: ndk.

## Galactose degradation, Leloir pathway, galactose => alpha-D-glucose-1P (module M00632, complete in this genome)
1) D-Galactose <=> alpha-D-Galactose. Reaction R10619.
2) alpha-D-Galactose <=> alpha-D-Galactose 1-phosphate. ATP + alpha-D-Galactose <=> ADP + alpha-D-Galactose 1-phosphate (R01092, EC 2.7.1.6). Catalysed by galactokinase: galK (ACOJVX_06080).
3) alpha-D-Galactose 1-phosphate + UDP-glucose <=> UDP-alpha-D-galactose + D-Glucose 1-phosphate. Reaction R00955.
4) UDP-alpha-D-galactose <=> UDP-glucose. UDP-glucose <=> UDP-alpha-D-galactose (R00291, EC 5.1.3.2). Catalysed by UDP-glucose 4-epimerase: ACOJVX_00815.

## dTDP-L-Rha biosynthesis, Glc-1P => dTDP-L-Rha (module M00793, complete in this genome)
1) D-Glucose 1-phosphate <=> dTDP-glucose. Reaction R02328.
2) dTDP-glucose <=> dTDP-4-oxo-6-deoxy-D-glucose. dTDP-glucose <=> dTDP-4-oxo-6-deoxy-D-glucose + H2O (R06513, EC 4.2.1.46). Catalysed by dTDP-glucose 4,6-dehydratase: rfbB (ACOJVX_22075).
3) dTDP-4-oxo-6-deoxy-D-glucose <=> dTDP-4-dehydro-beta-L-rhamnose. Reaction R06514.
4) dTDP-4-dehydro-beta-L-rhamnose <=> dTDP-L-rhamnose. dTDP-L-rhamnose + NADP+ <=> dTDP-4-dehydro-beta-L-rhamnose + NADPH + H+ (R02777, EC 1.1.1.133). Catalysed by dTDP-4-dehydrorhamnose reductase: rfbD (ACOJVX_22070).

## Tetrahydrofolate biosynthesis, GTP => THF (module M00126, partly present)
1) GTP <=> Formamidopyrimidine nucleoside triphosphate. GTP + H2O <=> Formamidopyrimidine nucleoside triphosphate (R00428, EC 3.5.4.16). Catalysed by GTP cyclohydrolase IA: folE (ACOJVX_01470), folE (ACOJVX_04360).
2) Formamidopyrimidine nucleoside triphosphate <=> 2,5-Diaminopyrimidine nucleoside triphosphate. Formamidopyrimidine nucleoside triphosphate + H2O <=> 2,5-Diaminopyrimidine nucleoside triphosphate + Formate (R05046, EC 3.5.4.16). Catalysed by GTP cyclohydrolase IA: folE.
3) 2,5-Diaminopyrimidine nucleoside triphosphate <=> 2,5-Diamino-6-(5'-triphosphoryl-3',4'-trihydroxy-2'-oxopentyl)-amino-4-oxopyrimidine (R05048, EC 3.5.4.16). Catalysed by GTP cyclohydrolase IA: folE.
4) 2,5-Diamino-6-(5'-triphosphoryl-3',4'-trihydroxy-2'-oxopentyl)-amino-4-oxopyrimidine <=> 7,8-Dihydroneopterin 3'-triphosphate. 7,8-Dihydroneopterin 3'-triphosphate + H2O <=> 2,5-Diamino-6-(5'-triphosphoryl-3',4'-trihydroxy-2'-oxopentyl)-amino-4-oxopyrimidine (R04639, EC 3.5.4.16). Catalysed by GTP cyclohydrolase IA: folE.
5) 7,8-Dihydroneopterin 3'-triphosphate <=> Dihydroneopterin phosphate. Reaction R04638.
6) Dihydroneopterin phosphate <=> 7,8-Dihydroneopterin. Reaction R04621.
- Alternative to steps 5-6: 7,8-Dihydroneopterin 3'-triphosphate <=> 7,8-Dihydroneopterin. 7,8-Dihydroneopterin 3'-triphosphate + 3 H2O <=> 7,8-Dihydroneopterin + 3 Orthophosphate (R04620, EC 3.1.3.1). Catalysed by alkaline phosphatase: ACOJVX_11780.
7) 7,8-Dihydroneopterin <=> 6-(Hydroxymethyl)-7,8-dihydropterin. 7,8-Dihydroneopterin <=> Glycolaldehyde + 6-(Hydroxymethyl)-7,8-dihydropterin (R03504, EC 4.1.2.25). Catalysed by 7,8-dihydroneopterin aldolase/epimerase/oxygenase: folB (ACOJVX_01480).
8) 6-(Hydroxymethyl)-7,8-dihydropterin <=> 6-Hydroxymethyl-7,8-dihydropterin diphosphate. ATP + 6-(Hydroxymethyl)-7,8-dihydropterin <=> AMP + 6-Hydroxymethyl-7,8-dihydropterin diphosphate (R03503, EC 2.7.6.3). Catalysed by 2-amino-4-hydroxy-6-hydroxymethyldihydropteridine diphosphokinase: folK (ACOJVX_01485).
9) From the product of step 7: 6-(Hydroxymethyl)-7,8-dihydropterin <=> Dihydropteroate. 6-(Hydroxymethyl)-7,8-dihydropterin + 4-Aminobenzoate <=> Dihydropteroate + H2O (R03066, EC 2.5.1.15). Catalysed by dihydropteroate synthase: folP (ACOJVX_01475).
10) From the product of step 8: 6-Hydroxymethyl-7,8-dihydropterin diphosphate <=> Dihydropteroate. 6-Hydroxymethyl-7,8-dihydropterin diphosphate + 4-Aminobenzoate <=> Diphosphate + Dihydropteroate (R03067, EC 2.5.1.15). Catalysed by dihydropteroate synthase: folP.
11) Dihydropteroate <=> Dihydrofolate. Reaction R02237.
12) Dihydrofolate <=> Tetrahydrofolate. Reaction R00936 or R00939.

## Reductive pentose phosphate cycle (Calvin cycle) (module M00165, partly present)
1) CO2 + D-Ribulose 1,5-bisphosphate <=> 3-Phospho-D-glycerate. Reaction R00024.
2) 3-Phospho-D-glycerate <=> 3-Phospho-D-glyceroyl phosphate. Reaction R01512.
3) 3-Phospho-D-glyceroyl phosphate <=> D-Glyceraldehyde 3-phosphate. Reaction R01061 (gap), as in step 6 of module M00001.
4) D-Glyceraldehyde 3-phosphate <=> Glycerone phosphate. Reaction R01015.
5) D-Glyceraldehyde 3-phosphate + Glycerone phosphate <=> D-Fructose 1,6-bisphosphate. Reaction R01068 (fbaA), as in step 4 of module M00001.
6) D-Fructose 1,6-bisphosphate <=> D-Fructose 6-phosphate. D-Fructose 1,6-bisphosphate + H2O <=> D-Fructose 6-phosphate + Orthophosphate (R00762, EC 3.1.3.11). Catalysed by fructose-1,6-bisphosphatase II: glpX (ACOJVX_03220).
7) D-Fructose 6-phosphate + D-Glyceraldehyde 3-phosphate <=> D-Erythrose 4-phosphate + D-Xylulose 5-phosphate. Reaction R01067.
8) D-Erythrose 4-phosphate + Glycerone phosphate <=> Sedoheptulose 1,7-bisphosphate. Sedoheptulose 1,7-bisphosphate <=> Glycerone phosphate + D-Erythrose 4-phosphate (R01829, EC 4.1.2.13). Catalysed by fructose-bisphosphate aldolase, class II: fbaA.
9) From the product of step 7: D-Erythrose 4-phosphate + D-Fructose 6-phosphate <=> Sedoheptulose 7-phosphate + D-Glyceraldehyde 3-phosphate. Reaction R08575 (tal), as in step 2 of module M00007.
10) From the product of step 8: Sedoheptulose 1,7-bisphosphate <=> Sedoheptulose 7-phosphate. Reaction R01845.
11) Sedoheptulose 7-phosphate + D-Glyceraldehyde 3-phosphate <=> D-Ribose 5-phosphate + D-Xylulose 5-phosphate. Reaction R01641.
12) D-Ribose 5-phosphate <=> D-Ribulose 5-phosphate. Reaction R01056 (ACOJVX_19700), as in step 5 of module M00007.
13) From the product of step 11: D-Xylulose 5-phosphate <=> D-Ribulose 5-phosphate. Reaction R01529 (rpe), as in step 4 of module M00007.
14) D-Ribulose 5-phosphate <=> D-Ribulose 1,5-bisphosphate. Reaction R01523.

## Nocardicin A biosynthesis, L-pHPG + arginine + serine => nocardicin A (module M00736, partly present)
1) L-4-Hydroxyphenylglycine + L-Arginine + L-Serine <=> Nocardicin G. 5 ATP + 3 L-4-Hydroxyphenylglycine + L-Arginine + L-Serine + H2O <=> 5 AMP + 5 Diphosphate + Nocardicin G + L-4-Hydroxyphenylglycyl-L-arginine (R10880). Catalysed by nocardicin nonribosomal peptide synthetase NocB: ACOJVX_14445.
2) Nocardicin G <=> Isonocardicin C. S-Adenosyl-L-methionine + Nocardicin G <=> 5'-Methylthioadenosine + Isonocardicin C (R10881, EC 2.5.1.38). Catalysed by isonocardicin synthase: ACOJVX_14450.
3) Isonocardicin C <=> Nocardicin C (R10883, EC 5.1.1.14). Catalysed by nocardicin-A epimerase: ACOJVX_14415.
4) Nocardicin C <=> Nocardicin A. Nocardicin C + 4 Reduced ferredoxin + 4 H+ + 2 Oxygen <=> Nocardicin A + 4 Oxidized ferredoxin + 3 H2O (R10882, EC 1.14.15.43). Catalysed by nocardicin C N-oxygenase: ACOJVX_13850, ACOJVX_13855, ACOJVX_13860, ACOJVX_14410.
5) From the product of step 1: Nocardicin G <=> Nocardicin E. Reaction R10903.
6) Nocardicin E <=> Isonocardicin A. S-Adenosyl-L-methionine + Nocardicin E <=> 5'-Methylthioadenosine + Isonocardicin A (R03072, EC 2.5.1.38). Catalysed by isonocardicin synthase: ACOJVX_14450.
7) Isonocardicin A <=> Nocardicin A (R03073, EC 5.1.1.14). Catalysed by nocardicin-A epimerase: ACOJVX_14415.

## Shikimate pathway, phosphoenolpyruvate + erythrose-4P => chorismate (module M00022, partly present)
1) Phosphoenolpyruvate + D-Erythrose 4-phosphate <=> 2-Dehydro-3-deoxy-D-arabino-heptonate 7-phosphate. Phosphoenolpyruvate + D-Erythrose 4-phosphate + H2O <=> 2-Dehydro-3-deoxy-D-arabino-heptonate 7-phosphate + Orthophosphate (R01826, EC 2.5.1.54). Catalysed by 3-deoxy-7-phosphoheptulonate synthase: ACOJVX_05630, ACOJVX_10875.
2) 2-Dehydro-3-deoxy-D-arabino-heptonate 7-phosphate <=> 3-Dehydroquinate. 2-Dehydro-3-deoxy-D-arabino-heptonate 7-phosphate <=> 3-Dehydroquinate + Orthophosphate (R03083, EC 4.2.3.4). Catalysed by 3-dehydroquinate synthase: aroB (ACOJVX_07975).
3) 3-Dehydroquinate <=> 3-Dehydroshikimate. 3-Dehydroquinate <=> 3-Dehydroshikimate + H2O (R03084, EC 4.2.1.10). Catalysed by 3-dehydroquinate dehydratase II: aroQ (ACOJVX_07980).
4) 3-Dehydroshikimate <=> Shikimate. Reaction R02413.
5) Shikimate <=> Shikimate 3-phosphate. Reaction R02412.
6) Shikimate 3-phosphate <=> 5-O-(1-Carboxyvinyl)-3-phosphoshikimate. Phosphoenolpyruvate + Shikimate 3-phosphate <=> Orthophosphate + 5-O-(1-Carboxyvinyl)-3-phosphoshikimate (R03460, EC 2.5.1.19). Catalysed by 3-phosphoshikimate 1-carboxyvinyltransferase: aroA (ACOJVX_21835).
7) 5-O-(1-Carboxyvinyl)-3-phosphoshikimate <=> Chorismate. 5-O-(1-Carboxyvinyl)-3-phosphoshikimate <=> Chorismate + Orthophosphate (R01714, EC 4.2.3.5). Catalysed by chorismate synthase: aroC (ACOJVX_07960).

## Siroheme biosynthesis, glutamyl-tRNA => siroheme (module M00846, partly present)
1) L-Glutamyl-tRNA(Glu) <=> (S)-4-Amino-5-oxopentanoate. Reaction R04109.
2) (S)-4-Amino-5-oxopentanoate <=> 5-Aminolevulinate. Reaction R02272.
3) 5-Aminolevulinate <=> Porphobilinogen. 2 5-Aminolevulinate <=> Porphobilinogen + 2 H2O (R00036, EC 4.2.1.24). Catalysed by porphobilinogen synthase: hemB (ACOJVX_23830).
4) Porphobilinogen <=> Hydroxymethylbilane. 4 Porphobilinogen + H2O <=> Hydroxymethylbilane + 4 Ammonia (R00084, EC 2.5.1.61). Catalysed by hydroxymethylbilane synthase: hemC (ACOJVX_09910), hemC (ACOJVX_23840).
5) Hydroxymethylbilane <=> Uroporphyrinogen III. Reaction R03165.
6) Uroporphyrinogen III <=> Precorrin 2. 2 S-Adenosyl-L-methionine + Uroporphyrinogen III <=> 2 S-Adenosyl-L-homocysteine + Precorrin 2 (R03194, EC 2.1.1.107). Catalysed by uroporphyrin-III C-methyltransferase / precorrin-2 dehydrogenase / sirohydrochlorin ferrochelatase: cobA (ACOJVX_18210).
7) Precorrin 2 <=> Sirohydrochlorin. Precorrin 2 + NAD+ <=> Sirohydrochlorin + NADH + H+ (R03947, EC 1.3.1.76). Catalysed by uroporphyrin-III C-methyltransferase / precorrin-2 dehydrogenase / sirohydrochlorin ferrochelatase: cobA.
8) Sirohydrochlorin <=> Siroheme. Siroheme + 2 H+ <=> Fe2+ + Sirohydrochlorin (R02864, EC 4.99.1.4). Catalysed by uroporphyrin-III C-methyltransferase / precorrin-2 dehydrogenase / sirohydrochlorin ferrochelatase: cobA.

## Guanine ribonucleotide biosynthesis, IMP => GDP,GTP (module M00050, partly present)
1) IMP <=> Xanthosine 5'-phosphate. Reaction R01130.
2) Xanthosine 5'-phosphate <=> GMP. ATP + Xanthosine 5'-phosphate + Ammonia <=> AMP + Diphosphate + GMP (R01230, EC 6.3.5.2). Catalysed by GMP synthase (glutamine-hydrolysing): guaA (ACOJVX_15980). Alternatively: ATP + Xanthosine 5'-phosphate + L-Glutamine + H2O <=> AMP + Diphosphate + GMP + L-Glutamate (R01231, EC 6.3.5.2). Catalysed by GMP synthase (glutamine-hydrolysing): guaA.
3) GMP <=> GDP. ATP + GMP <=> ADP + GDP (R00332, EC 2.7.4.8). Catalysed by guanylate kinase: gmk (ACOJVX_08080).
4) GDP <=> GTP. ATP + GDP <=> ADP + GTP (R00330, EC 2.7.4.6). Catalysed by nucleoside-diphosphate kinase: ndk.

## Deoxyribonucleotide biosynthesis, ADP/GDP/CDP/UDP => dATP/dGTP/dCTP/dUTP (module M00053, partly present)
1) ADP <=> dADP. Reaction R02017.
2) dADP <=> dATP. ATP + dADP <=> ADP + dATP (R01137, EC 2.7.4.6). Catalysed by nucleoside-diphosphate kinase: ndk.
3) New starting compound: GDP <=> dGDP. Reaction R02019.
4) dGDP <=> dGTP. ATP + dGDP <=> ADP + dGTP (R01857, EC 2.7.4.6). Catalysed by nucleoside-diphosphate kinase: ndk.
5) New starting compound: CDP <=> dCDP. Reaction R02024.
6) dCDP <=> dCTP. ATP + dCDP <=> ADP + dCTP (R02326, EC 2.7.4.6). Catalysed by nucleoside-diphosphate kinase: ndk.
7) New starting compound: UDP <=> dUDP. Reaction R02018.
8) dUDP <=> dUTP. Reaction R02331 (ndk), as in step 2 of module M00938.

## Heme biosynthesis, animals and fungi, glycine => heme (module M00868, partly present)
1) Glycine <=> 5-Aminolevulinate. Reaction R00830.
2) 5-Aminolevulinate <=> Porphobilinogen. Reaction R00036 (hemB), as in step 3 of module M00846.
3) Porphobilinogen <=> Hydroxymethylbilane. Reaction R00084 (hemC), as in step 4 of module M00846.
4) Hydroxymethylbilane <=> Uroporphyrinogen III. Reaction R03165.
5) Uroporphyrinogen III <=> Coproporphyrinogen III. Uroporphyrinogen III <=> Coproporphyrinogen III + 4 CO2 (R03197, EC 4.1.1.37). Catalysed by uroporphyrinogen decarboxylase: hemE (ACOJVX_06320).
6) Coproporphyrinogen III <=> Protoporphyrinogen IX. Reaction R03220.
7) Protoporphyrinogen IX <=> Protoporphyrin. Protoporphyrinogen IX + 3 Oxygen <=> Protoporphyrin + 3 Hydrogen peroxide (R03222, EC 1.3.3.4). Catalysed by protoporphyrinogen/coproporphyrinogen III oxidase: hemG (ACOJVX_06325).
8) Protoporphyrin <=> Heme. Reaction R00310.

## Histidine degradation, histidine => N-formiminoglutamate => glutamate (module M00045, partly present)
1) L-Histidine <=> Urocanate. L-Histidine <=> Urocanate + Ammonia (R01168, EC 4.3.1.3). Catalysed by histidine ammonia-lyase: hutH (ACOJVX_14875), hutH (ACOJVX_21700).
2) Urocanate <=> 4-Imidazolone-5-propanoate. 4-Imidazolone-5-propanoate <=> Urocanate + H2O (R02914, EC 4.2.1.49). Catalysed by urocanate hydratase: hutU (ACOJVX_21695).
3) 4-Imidazolone-5-propanoate <=> N-Formimino-L-glutamate. 4-Imidazolone-5-propanoate + H2O <=> N-Formimino-L-glutamate (R02288, EC 3.5.2.7). Catalysed by imidazolonepropionase: hutI (ACOJVX_21680).
4) N-Formimino-L-glutamate <=> N-Formyl-L-glutamate. Reaction R02286.
5) N-Formyl-L-glutamate <=> L-Glutamate. Reaction R00525.

## NAD biosynthesis, aspartate => quinolinate => NAD (module M00115, partly present)
1) L-Aspartate <=> Iminoaspartate. Reaction R00481 or R07410 or R07407.
2) Iminoaspartate <=> Quinolinate. Quinolinate + 2 H2O + Orthophosphate <=> Iminoaspartate + Glycerone phosphate (R04292, EC 2.5.1.72). Catalysed by quinolinate synthase: nadA (ACOJVX_17655).
3) Quinolinate <=> Nicotinate D-ribonucleotide. Nicotinate D-ribonucleotide + Diphosphate + CO2 <=> Quinolinate + 5-Phospho-alpha-D-ribose 1-diphosphate (R03348, EC 2.4.2.19). Catalysed by nicotinate-nucleotide pyrophosphorylase (carboxylating): nadC (ACOJVX_17645).
4) Nicotinate D-ribonucleotide <=> Deamino-NAD+. ATP + Nicotinate D-ribonucleotide <=> Diphosphate + Deamino-NAD+ (R03005, EC 2.7.7.18). Catalysed by nicotinate-nucleotide adenylyltransferase: nadD (ACOJVX_19365).
5) Deamino-NAD+ <=> NAD+. Reaction R00189 or R00257.

## Threonine biosynthesis, aspartate => homoserine => threonine (module M00018, partly present)
1) L-Aspartate <=> 4-Phospho-L-aspartate. Reaction R00480.
2) 4-Phospho-L-aspartate <=> L-Aspartate 4-semialdehyde. Reaction R02291 (ACOJVX_01090), as in step 2 of module M00016.
3) L-Aspartate 4-semialdehyde <=> L-Homoserine. Reaction R01773 or R01775.
4) L-Homoserine <=> O-Phospho-L-homoserine. ATP + L-Homoserine <=> ADP + O-Phospho-L-homoserine (R01771, EC 2.7.1.39). Catalysed by homoserine kinase: thrB (ACOJVX_20440).
5) O-Phospho-L-homoserine <=> L-Threonine. O-Phospho-L-homoserine + H2O <=> L-Threonine + Orthophosphate (R01466, EC 4.2.3.1). Catalysed by threonine synthase: thrC (ACOJVX_19265), thrC (ACOJVX_19330), thrC (ACOJVX_20445).

## Ergothioneine biosynthesis, bacteria, histidine => ergothioneine (module M01062, partly present)
1) L-Glutamate + L-Cysteine <=> gamma-L-Glutamyl-L-cysteine. Reaction R00894.
2) New starting compound: L-Histidine <=> Hercynine. L-Histidine + 3 S-Adenosyl-L-methionine + H+ <=> Hercynine + 3 S-Adenosyl-L-homocysteine (R01169, EC 2.1.1.44). Catalysed by L-histidine Nalpha-methyltransferase: egtD (ACOJVX_15725).
3) gamma-L-Glutamyl-L-cysteine + Hercynine <=> gamma-L-Glutamyl-S-(hercyn-2-yl)-L-cysteine S-oxide. Hercynine + gamma-L-Glutamyl-L-cysteine + Oxygen <=> gamma-L-Glutamyl-S-(hercyn-2-yl)-L-cysteine S-oxide + H2O (R11013, EC 1.14.99.50). Catalysed by gamma-glutamyl hercynylcysteine S-oxide synthase: egtB (ACOJVX_15735).
4) gamma-L-Glutamyl-S-(hercyn-2-yl)-L-cysteine S-oxide <=> S-(Hercyn-2-yl)-L-cysteine S-oxide. gamma-L-Glutamyl-S-(hercyn-2-yl)-L-cysteine S-oxide + H2O <=> S-(Hercyn-2-yl)-L-cysteine S-oxide + L-Glutamate (R11021, EC 3.5.1.118). Catalysed by gamma-glutamyl hercynylcysteine S-oxide hydrolase: egtC (ACOJVX_15730).
5) S-(Hercyn-2-yl)-L-cysteine S-oxide <=> Ergothioneine. Reaction R11023.

## 3,6-Dimethylsalicylyl-CoA biosynthesis, malonyl-CoA => 6-methylsalicylate => 3,6-dimethylsalicylyl-CoA (module M00829, partly present)
1) Malonyl-CoA <=> 6-Methylsalicylate. Reaction R07253.
2) 6-Methylsalicylate <=> 6-Methylsalicylyl-CoA. ATP + 6-Methylsalicylate + CoA <=> AMP + Diphosphate + 6-Methylsalicylyl-CoA (R11370, EC 6.2.1.-). Catalysed by CoA ligase: ACOJVX_11510.
3) 6-Methylsalicylyl-CoA <=> 3,6-Dimethylsalicylyl-CoA. S-Adenosyl-L-methionine + 6-Methylsalicylyl-CoA <=> S-Adenosyl-L-homocysteine + 3,6-Dimethylsalicylyl-CoA (R11371, EC 2.1.1.-). Catalysed by methyltransferase: ACOJVX_11520.

## Guanine ribonucleotide degradation, GMP => Urate (module M00959, partly present)
1) GMP <=> Guanosine. GMP + H2O <=> Guanosine + Orthophosphate (R01227, EC 3.1.3.5). Catalysed by 5'/3'-nucleotidase: surE (ACOJVX_20610).
2) Guanosine <=> Guanine. Reaction R02147.
3) Guanine <=> Xanthine. Guanine + H2O <=> Xanthine + Ammonia (R01676, EC 3.5.4.3). Catalysed by guanine deaminase: guaD (ACOJVX_13025).
4) Xanthine <=> Urate. Reaction R02103 or R02107.

## Further reactions
- Acetoacetyl-[acp] <=> (3R)-3-Hydroxybutanoyl-[acyl-carrier protein]. (3R)-3-Hydroxybutanoyl-[acyl-carrier protein] + NADP+ <=> Acetoacetyl-[acp] + NADPH + H+ (R04533, EC 1.1.1.100). Catalysed by 3-oxoacyl-[acyl-carrier protein] reductase: ACOJVX_00770.
- 3-Oxohexanoyl-[acp] <=> (3R)-3-Hydroxyhexanoyl-[acyl-carrier protein]. (3R)-3-Hydroxyhexanoyl-[acyl-carrier protein] + NADP+ <=> 3-Oxohexanoyl-[acp] + NADPH + H+ (R04953, EC 1.1.1.100). Catalysed by 3-oxoacyl-[acyl-carrier protein] reductase: ACOJVX_00770.
- 3-Oxooctanoyl-[acp] <=> (3R)-3-Hydroxyoctanoyl-[acyl-carrier protein]. (3R)-3-Hydroxyoctanoyl-[acyl-carrier protein] + NADP+ <=> 3-Oxooctanoyl-[acp] + NADPH + H+ (R04536, EC 1.1.1.100). Catalysed by 3-oxoacyl-[acyl-carrier protein] reductase: ACOJVX_00770.
- 3-Oxodecanoyl-[acp] <=> (3R)-3-Hydroxydecanoyl-[acyl-carrier protein]. (3R)-3-Hydroxydecanoyl-[acyl-carrier protein] + NADP+ <=> 3-Oxodecanoyl-[acp] + NADPH (R04534, EC 1.1.1.100). Catalysed by 3-oxoacyl-[acyl-carrier protein] reductase: ACOJVX_00770.
- 3-Oxododecanoyl-[acp] <=> (3R)-3-Hydroxydodecanoyl-[acyl-carrier protein]. (3R)-3-Hydroxydodecanoyl-[acyl-carrier protein] + NADP+ <=> 3-Oxododecanoyl-[acp] + NADPH + H+ (R04964, EC 1.1.1.100). Catalysed by 3-oxoacyl-[acyl-carrier protein] reductase: ACOJVX_00770.
- 3-Oxotetradecanoyl-[acp] <=> (3R)-3-Hydroxytetradecanoyl-[acyl-carrier protein]. (3R)-3-Hydroxytetradecanoyl-[acyl-carrier protein] + NADP+ <=> 3-Oxotetradecanoyl-[acp] + NADPH + H+ (R04566, EC 1.1.1.100). Catalysed by 3-oxoacyl-[acyl-carrier protein] reductase: ACOJVX_00770.
- 3-Oxohexadecanoyl-[acp] <=> (3R)-3-Hydroxypalmitoyl-[acyl-carrier protein]. (3R)-3-Hydroxypalmitoyl-[acyl-carrier protein] + NADP+ <=> 3-Oxohexadecanoyl-[acp] + NADPH + H+ (R04543, EC 1.1.1.100). Catalysed by 3-oxoacyl-[acyl-carrier protein] reductase: ACOJVX_00770.
- trans-Hexadec-2-enoyl-CoA <=> (S)-3-Hydroxyhexadecanoyl-CoA. (S)-3-Hydroxyhexadecanoyl-CoA <=> trans-Hexadec-2-enoyl-CoA + H2O (R04738, EC 4.2.1.17). Catalysed by enoyl-CoA hydratase: ACOJVX_10970.
- trans-Tetradec-2-enoyl-CoA <=> (S)-3-Hydroxytetradecanoyl-CoA. (S)-3-Hydroxytetradecanoyl-CoA <=> trans-Tetradec-2-enoyl-CoA + H2O (R04740, EC 4.2.1.17). Catalysed by enoyl-CoA hydratase: ACOJVX_10970.
- 2-trans-Dodecenoyl-CoA <=> (S)-3-Hydroxydodecanoyl-CoA. (S)-3-Hydroxydodecanoyl-CoA <=> 2-trans-Dodecenoyl-CoA + H2O (R04170, EC 4.2.1.17). Catalysed by enoyl-CoA hydratase: ACOJVX_10970.
- trans-Dec-2-enoyl-CoA <=> (S)-Hydroxydecanoyl-CoA. (S)-Hydroxydecanoyl-CoA <=> trans-Dec-2-enoyl-CoA + H2O (R04744, EC 4.2.1.17). Catalysed by enoyl-CoA hydratase: ACOJVX_10970.
- trans-Oct-2-enoyl-CoA <=> (S)-3-Hydroxyoctanoyl-CoA. (S)-3-Hydroxyoctanoyl-CoA <=> trans-Oct-2-enoyl-CoA + H2O (R04746, EC 4.2.1.17). Catalysed by enoyl-CoA hydratase: ACOJVX_10970.
- trans-Hex-2-enoyl-CoA <=> (S)-Hydroxyhexanoyl-CoA. (S)-Hydroxyhexanoyl-CoA <=> trans-Hex-2-enoyl-CoA + H2O (R04749, EC 4.2.1.17). Catalysed by enoyl-CoA hydratase: ACOJVX_10970.
- 3-Oxohexanoyl-CoA <=> Butanoyl-CoA + Acetyl-CoA. Acetyl-CoA + Butanoyl-CoA <=> CoA + 3-Oxohexanoyl-CoA (R01177, EC 2.3.1.9). Catalysed by acetyl-CoA C-acetyltransferase: ACOJVX_21570.
- Crotonoyl-CoA <=> (S)-3-Hydroxybutanoyl-CoA. (S)-3-Hydroxybutanoyl-CoA <=> Crotonoyl-CoA + H2O (R03026, EC 4.2.1.17). Catalysed by enoyl-CoA hydratase: ACOJVX_10970.
- Acetoacetyl-CoA <=> Acetyl-CoA. 2 Acetyl-CoA <=> CoA + Acetoacetyl-CoA (R00238, EC 2.3.1.9). Catalysed by acetyl-CoA C-acetyltransferase: ACOJVX_21570.
- Acetyl-CoA <=> Malonyl-CoA. ATP + Acetyl-CoA + HCO3- <=> ADP + Orthophosphate + Malonyl-CoA (R00742, EC 6.4.1.2). Catalysed by acetyl-CoA carboxylase biotin carboxyl carrier protein: ACOJVX_21795.
- 3-Hydroxypropionyl-CoA <=> Propenoyl-CoA. 3-Hydroxypropionyl-CoA <=> Propenoyl-CoA + H2O (R03045, EC 4.2.1.17). Catalysed by enoyl-CoA hydratase: ACOJVX_10970.
- Long-chain trans-2-enoyl-[acyl-carrier protein] => Long-chain acyl-[acyl-carrier protein]. Long-chain acyl-[acyl-carrier protein] + NAD+ <=> Long-chain trans-2-enoyl-[acyl-carrier protein] + NADH + H+ (R13261, EC 1.3.1.118). Catalysed by meromycolic acid enoyl-[acyl-carrier protein] reductase: fabI (ACOJVX_15645).
- Very-long-chain trans-2-enoyl-[acyl-carrier protein] => Very-long-chain acyl-[acyl-carrier protein]. Very-long-chain acyl-[acyl-carrier protein] + NAD+ <=> Very-long-chain trans-2-enoyl-[acyl-carrier protein] + NADH + H+ (R13265, EC 1.3.1.118). Catalysed by meromycolic acid enoyl-[acyl-carrier protein] reductase: fabI.
- Ultra-long-chain mono-unsaturated trans-2-enoyl-[acyl-carrier protein] <=> Ultra-long-chain mono-unsaturated acyl-[acyl-carrier protein]. Ultra-long-chain mono-unsaturated acyl-[acyl-carrier protein] + NAD+ <=> Ultra-long-chain mono-unsaturated trans-2-enoyl-[acyl-carrier protein] + NADH + H+ (R13269, EC 1.3.1.118). Catalysed by meromycolic acid enoyl-[acyl-carrier protein] reductase: fabI.
